Lactobacillus coleohominis 101-4-CHN (Tjmoutinho/Lactobacillus): Cysteine and methionine metabolism
Organism: Limosilactobacillus coleohominis
4 reactions and 4 genes.
The model file names no subsystems; reactions are grouped by the subsystem or pathway that their identifiers have in BiGG, VMH, KEGG or MetaCyc, so a group may be only a fragment of its pathway.

reaction | equation | compartment | EC | gene rule | PMID
Methylthioadenosine methylthioribohydrolase | H2O + 5-Methylthioadenosine <-> Adenine + 5-Methylthio-D-ribose | cytosol | 3.2.2.16, 3.2.2.9 | 575594_._3_._peg_._31 and 575594_._3_._peg_._31 | -
S-Adenosyl-L-homocysteine homocysteinylribohydrolase | H2O + S-Adenosyl-homocysteine <-> Adenine + S-Ribosylhomocysteine | cytosol | 3.2.2.9 | 575594_._3_._peg_._31 and 575594_._3_._peg_._31 | -
ATP:L-methionine S-adenosyltransferase | H2O + ATP + L-Methionine -> Phosphate + PPi + S-Adenosyl-L-methionine + H+ | cytosol | 2.5.1.6 | 575594_._3_._peg_._613 | -
3-Mercaptolactate:NAD+ oxidoreductase | NAD + 3-Mercaptolactate <-> NADH + H+ + Mercaptopyruvate | cytosol | 1.1.1.27 | 575594_._3_._peg_._152 or 575594_._3_._peg_._928 | -